# Pyruvate metabolism - Chlamydia trachomatis RC-L2(s)/3
KEGG pathway ctrw00620
Organism: Chlamydia trachomatis RC-L2(s)/3 (Prokaryotes > Bacteria > Chlamydiota > Chlamydia)
Derived from the reference map by orthology, which does not show that the pathway is active here.
Class: Metabolism > Carbohydrate metabolism

Pyruvate oxidation, pyruvate => acetyl-CoA (module M00307, complete in this genome)
Step 1: Pyruvate + Thiamin diphosphate => 2-(alpha-Hydroxyethyl)thiamine diphosphate. Pyruvate + Thiamin diphosphate <=> 2-(alpha-Hydroxyethyl)thiamine diphosphate + CO2 (R00014, EC 1.2.4.1). Catalysed by pyruvate dehydrogenase E1 component subunit alpha: CTRC3_01280; pyruvate dehydrogenase E1 component subunit beta: CTRC3_01285.
Step 2: 2-(alpha-Hydroxyethyl)thiamine diphosphate + Enzyme N6-(lipoyl)lysine <=> [Dihydrolipoyllysine-residue acetyltransferase] S-acetyldihydrolipoyllysine + Thiamin diphosphate (R03270, EC 1.2.4.1). Catalysed by pyruvate dehydrogenase E1 component subunit alpha: CTRC3_01280; pyruvate dehydrogenase E1 component subunit beta: CTRC3_01285.
Step 3: [Dihydrolipoyllysine-residue acetyltransferase] S-acetyldihydrolipoyllysine <=> Acetyl-CoA + Enzyme N6-(dihydrolipoyl)lysine. Acetyl-CoA + Enzyme N6-(dihydrolipoyl)lysine <=> CoA + [Dihydrolipoyllysine-residue acetyltransferase] S-acetyldihydrolipoyllysine (R02569, EC 2.3.1.12). Catalysed by pyruvate dehydrogenase E2 component (dihydrolipoyllysine-residue acetyltransferase): CTRC3_01290.
  Alternative to steps 1-3: Pyruvate => Acetyl-CoA. Pyruvate + CoA + NAD+ <=> Acetyl-CoA + CO2 + NADH + H+ (R00209, EC 1.2.1.104). Catalysed by pyruvate dehydrogenase E1 component subunit alpha: CTRC3_01280; pyruvate dehydrogenase E1 component subunit beta: CTRC3_01285; dihydrolipoyl dehydrogenase: CTRC3_02960; pyruvate dehydrogenase E2 component (dihydrolipoyllysine-residue acetyltransferase): CTRC3_01290.
Step 4: Enzyme N6-(dihydrolipoyl)lysine <=> Enzyme N6-(lipoyl)lysine. Enzyme N6-(dihydrolipoyl)lysine + NAD+ <=> Enzyme N6-(lipoyl)lysine + NADH + H+ (R07618, EC 1.8.1.4). Catalysed by dihydrolipoyl dehydrogenase: CTRC3_02960.

Further reactions
  Oxaloacetate <=> (S)-Malate. (S)-Malate + NAD+ <=> Oxaloacetate + NADH + H+ (R00342, EC 1.1.1.37). Catalysed by malate dehydrogenase: CTRC3_01990.
  Phosphoenolpyruvate => Pyruvate. ATP + Pyruvate <=> ADP + Phosphoenolpyruvate (R00200, EC 2.7.1.40). Catalysed by pyruvate kinase: CTRC3_01745.
  Acetyl-CoA => Malonyl-CoA. ATP + Acetyl-CoA + HCO3- <=> ADP + Orthophosphate + Malonyl-CoA (R00742, EC 6.4.1.2). Catalysed by acetyl-CoA carboxylase, biotin carboxylase subunit: CTRC3_00655; acetyl-CoA carboxylase carboxyl transferase subunit alpha: CTRC3_01385; acetyl-CoA carboxylase carboxyl transferase subunit beta: CTRC3_01525; acetyl-CoA carboxylase biotin carboxyl carrier protein: CTRC3_00650.
  Phosphoenolpyruvate => Pyruvate. Nucleoside triphosphate + Pyruvate <=> NDP + Phosphoenolpyruvate (R02320, EC 2.7.1.40). Catalysed by pyruvate kinase: CTRC3_01745.
  Oxaloacetate <=> Phosphoenolpyruvate. GTP + Oxaloacetate <=> GDP + Phosphoenolpyruvate + CO2 (R00431, EC 4.1.1.32). Catalysed by phosphoenolpyruvate carboxykinase (GTP): CTRC3_03790.
  Oxaloacetate <=> Phosphoenolpyruvate. ITP + Oxaloacetate <=> IDP + Phosphoenolpyruvate + CO2 (R00726, EC 4.1.1.32). Catalysed by phosphoenolpyruvate carboxykinase (GTP): CTRC3_03790.

Modules complete in this genome
  Pyruvate oxidation, pyruvate => acetyl-CoA (M00307)
